Sphingolipid metabolism in Streptococcus anginosus
Subsystem of 1328.20 (emmamglass/ProbioticsAndWomensHealth), a genome-scale metabolic model of Streptococcus anginosus. It holds 3 reactions and 3 genes.
The model file names no subsystems; reactions are grouped by the subsystem or pathway that their identifiers have in BiGG, VMH, KEGG or MetaCyc, so a group may be only a fragment of its pathway.
The model names genes by KEGG entries, such as lfs:HFV01_11640. These are probably homologs, not this organism's own genes.

- NADP + Sphinganine ⇌ NADPH + 3-Dehydrosphinganine + H+ in the cytosol. Sphinganine Nadp 3 Oxidoreductase (EC 1.1.1.102), encoded by lfs:HFV01_11640.
- LacCer + H2O ⇌ alpha-D-Galactose + Glucocerebroside in the cytosol. R06099 (EC 3.2.1.23), encoded by fpal:HYN49_04050.
- Sulfatide + H2O ⇌ Cerebroside + Sulfate + H+ in the cytosol. Sulfatide sulfohydrolase (EC 3.1.6.1, 3.1.6.8), encoded by vir:X953_15095.

Genes: lfs:HFV01_11640, fpal:HYN49_04050, vir:X953_15095